Reactions with no subsystem in Adlercreutzia equolifaciens DSM 19450
Subsystem of EMBL GEMs Adlercreutzia equolifaciens DSM 19450, a genome-scale metabolic model of Adlercreutzia equolifaciens DSM 19450. It holds 7 reactions and 5 genes.

reaction | equation | compartment | EC | gene rule | PMID
AOR_CL: Acetaldehyde:ferredoxin oxidoreductase | Acetaldehyde + H2O + Ferredoxin (oxidized form 4:2) -> Acetate + 3 H+ + Ferredoxin (reduced form 4:2) | cytosol | - | AEQU_RS01990 | -
POR_2: Pyruvate synthase | CoA + Pyruvate + Ferredoxin (oxidized form 4:2) <-> Acetyl-CoA + CO2 + H+ + Ferredoxin (reduced form 4:2) | cytosol | - | nifJ | -
DAPNH4T: LL-diaminopimelate aminotransferase | LL-2,6-Diaminoheptanedioate + 2-Oxoglutarate -> L-Glutamate + H+ + H2O + 2,3,4,5-Tetrahydrodipicolinate | cytosol | 2.6.1.83 | AEQU_RS02095 | -
Growth: Biomass reaction | 0.000215957 10-Formyltetrahydrofolate + 0.497466 L-Alanine + 0.000215957 S-Adenosyl-L-methionine + 0.286451 L-Arginine + 0.233442 L-Asparagine + 0.233442 L-Aspartate + 52.4155 ATP + 0.00504062 Calcium + 0.00504062 Chloride + 0.000557809 CoA + 9.68419e-05 Co2+ + 0.129292 CTP + 0.000686609 Cu2+ + 0.0886878 L-Cysteine + 0.0253397 DATP + 0.0261638 DCTP + 0.0261638 DGTP + 0.0253397 DTTP + 0.000215957 FAD + 0.00650293 Fe2+ + 0.00756142 Fe3+ + 0.254849 L-Glutamine + 0.254849 L-Glutamate + 0.59329 Glycine + 0.208303 GTP + 47.0666 H2O + 0.0917461 L-Histidine + 0.281354 L-Isoleucine + 0.189029 Potassium + 0.436303 L-Leucine + 0.332324 L-Lysine + 0.148832 L-Methionine + 0.00840103 Magnesium + 0.000215957 5,10-Methylenetetrahydrofolate + 0.000669178 Mn2+ + 9.68419e-05 Menaquinol 8 + 0.00177318 NAD+ + 0.000432883 NADP+ + 0.179414 L-Phenylalanine + 0.214074 L-Proline + 0.000215957 Pyridoxal 5'-phosphate + 0.000215957 Riboflavin + 0.208977 L-Serine + 0.004201 Sulfate + 0.000215957 5,6,7,8-Tetrahydrofolate + 0.000215957 Thiamine diphosphate + 0.245675 L-Threonine + 0.0550478 L-Tryptophan + 0.133541 L-Tyrosine + 0.0968419 Undecaprenyl-diphospho-N-acetylmuramoyl-(N-acetylglucosamine)-L-ala-D-glu-meso-2,6-diaminopimeloyl-D-ala-D-ala + 0.139553 UTP + 0.409798 L-Valine + 0.000330231 Zinc -> 52.2462 ADP + 52.2462 H+ + 52.242 Phosphate + 0.749462 Diphosphate | cytosol | - | - | -
KARA1i: Acetohydroxy acid isomeroreductase | (S)-2-Acetolactate + H+ + NADPH -> (R)-2,3-Dihydroxy-3-methylbutanoate + NADP+ | cytosol | 1.1.1.86 | ilvC | -
PGK_1: Phosphoglycerate kinase | 3-Phospho-D-glyceroyl phosphate + ADP <-> 3-Phospho-D-glycerate + ATP | cytosol | - | AEQU_RS04955 | -
SCYSSL_1: SCYSSL | 2 Reduced glutathione + S-Sulfo-L-cysteine <-> L-Cysteine + Oxidized glutathione + H+ + Sulfite | cytosol | - | - | -